One subsystem of AGORA2 Enterococcus faecium E1578, a genome-scale metabolic model of Enterococcus faecium E1578, version 2.01: 18 reactions and 3 genes.

1. Hydrolysis of L-alanyl-L-aspartate, EC 3.4.11.23
   L-alanyl-L-aspartate + H2O ⇌ L-alanine + L-aspartate  (cytosol)
   Genes: OIC_RS14660 or OIC_RS14895 or OIC_RS15585

2. Hydrolysis of L-alanyl-L-glutamine, EC 3.4.11.23
   L-alanyl-L-glutamine + H2O ⇌ L-alanine + L-glutamine  (cytosol)
   Genes: OIC_RS14660 or OIC_RS14895 or OIC_RS15585

3. Hydrolysis of L-alanyl-L-glutamate, EC 3.4.11.23
   L-alanyl-L-glutamate + H2O ⇌ L-alanine + L-glutamate  (cytosol)
   Genes: OIC_RS14660 or OIC_RS14895 or OIC_RS15585

4. Hydrolysis of L-alanylglycine, EC 3.4.11.23
   L-alanylglycine + H2O ⇌ L-alanine + Glycine  (cytosol)
   Genes: OIC_RS14660 or OIC_RS14895 or OIC_RS15585

5. Hydrolysis of L-alanyl-L-histidine, EC 3.4.11.23
   L-alanyl-L-histidine + H2O ⇌ L-alanine + L-histidine  (cytosol)
   Genes: OIC_RS14660 or OIC_RS14895 or OIC_RS15585

6. Hydrolysis of L-alanyl-L-leucine, EC 3.4.11.23
   L-alanyl-L-leucine + H2O ⇌ L-alanine + L-leucine  (cytosol)
   Genes: OIC_RS14660 or OIC_RS14895 or OIC_RS15585

7. Hydrolysis of L-alanyl-L-threonine, EC 3.4.11.23
   L-alanyl-L-threonine + H2O ⇌ L-alanine + L-threonine  (cytosol)
   Genes: OIC_RS14660 or OIC_RS14895 or OIC_RS15585

8. Hydrolysis of L-methionyl-L-alanine, EC 3.4.11.23
   H2O + L-methionyl-L-alanine ⇌ L-alanine + L-methionine  (cytosol)
   Genes: OIC_RS14660 or OIC_RS14895 or OIC_RS15585

9. Hydrolysis of Glycyl-L-methionine, EC 3.4.11.23
   Glycyl-L-methionine + H2O ⇌ Glycine + L-methionine  (cytosol)
   Genes: OIC_RS14660 or OIC_RS14895 or OIC_RS15585

10. Hydrolysis of Glycyl-L-asparagine, EC 3.4.11.23
   Glycyl-L-asparagine + H2O ⇌ L-asparagine + Glycine  (cytosol)
   Genes: OIC_RS14660 or OIC_RS14895 or OIC_RS15585

11. Hydrolysis of Glycyl-L-aspartate, EC 3.4.11.23
   Glycyl-L-aspartate + H2O ⇌ L-aspartate + Glycine  (cytosol)
   Genes: OIC_RS14660 or OIC_RS14895 or OIC_RS15585

12. Hydrolysis of Glycyl-L-glutamine, EC 3.4.11.23
   Glycyl-L-glutamine + H2O ⇌ L-glutamine + Glycine  (cytosol)
   Genes: OIC_RS14660 or OIC_RS14895 or OIC_RS15585

13. Hydrolysis of Glycyl-L-glutamate, EC 3.4.11.23
   Glycyl-L-glutamate + H2O ⇌ L-glutamate + Glycine  (cytosol)
   Genes: OIC_RS14660 or OIC_RS14895 or OIC_RS15585

14. Hydrolysis of Glycylleucine, EC 3.4.11.2
   Glycylleucine + H2O ⇌ Glycine + L-leucine  (cytosol)
   Genes: OIC_RS14660 or OIC_RS14895 or OIC_RS15585

15. Hydrolysis of Glycylphenylalanine, EC 3.4.11.2
   Glycylphenylalanine + H2O ⇌ Glycine + L-phenylalanine  (cytosol)
   Genes: OIC_RS14660 or OIC_RS14895 or OIC_RS15585

16. Hydrolysis of Prolylglycine, EC 3.4.13.18
   Glycylproline + H2O ⇌ Glycine + L-proline  (cytosol)
   Genes: OIC_RS14660 or OIC_RS14895 or OIC_RS15585

17. Hydrolysis of Glycyl-L-tyrosine, EC 3.4.11.23
   Glycyl-L-tyrosine + H2O ⇌ Glycine + L-tyrosine  (cytosol)
   Genes: OIC_RS14660 or OIC_RS14895 or OIC_RS15585

18. Gly-Cys aminopeptidase
   Gly-Cys + H2O → L-cysteine + Glycine  (cytosol)
   Genes: OIC_RS14660 or OIC_RS14895 or OIC_RS15585

Subsystem: Peptide metabolism